AGORA2 Lactobacillus helveticus DPC 4571: Cell wall biosynthesis
Organism: Lactobacillus helveticus DPC 4571
61 reactions and 19 genes.
Reactions are grouped by the subsystem they have in other AGORA2 strains.

reaction | equation | compartment | EC | gene rule | PMID
CDPGLYCGPT: CDP-glycerol polyglycerophosphate glycerophosphotransferase | N-Acetyl-beta-D-mannosaminyl-1,4-N-acetyl-D- glucosaminyldiphosphoundecaprenol + 45 CDPglycerol <-> 45 CMP + 45 H+ + Prenol-45n teichoic acid | cytoplasm | - | - | -
ALAPGPL: D-alanine-polyphosphoribitol ligase | 45 D-alanine + 45 ATP + Prenol-45n teichoic acid -> 45 AMP + 45 H2O + 45 Diphosphate + Prenol-45n teichoic acid-alanine substituted | cytoplasm | - | 405566.17.peg.2200 and 405566.17.peg.2202 and 405566.17.peg.2203 and 405566.17.peg.2201 | -
TECAAE: Teichoic acid D-alanine substituted export | Peptidoglycan polymer (n-1 subunits) + Prenol-45n teichoic acid-alanine substituted <-> glycerol teichoic acid (n=45), linked, D-ala substituted + Undecaprenyl phosphate | cytoplasm | - | - | -
ACGAMT: UDP-N-acetylglucosamine:undecaprenylphosphate N-acetylglucosamine -1-phosphate transferase | UDP-N-acetyl-alpha-D-glucosamine(2-) + Undecaprenyl phosphate -> UMP + Undecaprenyl diphospho N-acetyl-glucosamine | cytoplasm | 2.7.8.33 | 405566.17.peg.758 | -
TECA4S: Minor teichoic acid synthesis (n=30) | H2O + 30 UDP-N-acetyl-D-galactosamine(2-) + 30 UDPglucose <-> minor teichoic acid (acetylgalactosamine glucose phosphate, n=30) + 30 UDP + 30 UMP | cytoplasm | - | - | -
PAPPT2: phospho-N-acetylmuramoyl-pentapeptide-transferase (gamma-glutamate) | UDP-N-acetylmuramoyl-L-alanyl-gamma-D-glutamyl-L-lysyl-D-alanyl-D-alanine + Undecaprenyl phosphate -> Undecaprenyl-diphospho-N-acetylmuramoyl-L-alanyl-gamma-D-glutamyl-L-lysyl-D-alanyl-D-alanine + UMP | cytoplasm | 2.7.8.13 | 405566.17.peg.911 | -
UAGPT2: UDP-N-acetylglucosamine-N-acetylmuramyl-(pentapeptide)pyrophosphoryl-undecaprenol N-acetylglucosamine transferase | Undecaprenyl-diphospho-N-acetylmuramoyl-L-alanyl-gamma-D-glutamyl-L-lysyl-D-alanyl-D-alanine + UDP-N-acetyl-alpha-D-glucosamine(2-) -> H+ + Undecaprenyl-diphospho-N-acetylmuramoyl-(N-acetylglucosamine)-L-alanyl-gamma-D-glutamyl-L-lysyl-D-alanyl-D-alanine + UDP | cytoplasm | 2.4.1.227 | 405566.17.peg.913 | -
GLNSP2: glutamine synthetase (uaaGgla) | ATP + Ammonium + Undecaprenyl-diphospho-N-acetylmuramoyl-(N-acetylglucosamine)-L-alanyl-gamma-D-glutamyl-L-lysyl-D-alanyl-D-alanine -> ADP + H+ + phosphate + Undecaprenyl-diphospho-N-acetylmuramoyl-(N-acetylglucosamine)-L-alanyl-D-isoglutaminyl-L-lysyl-D-alanyl-D-alanine | cytoplasm | 6.3.1.2 | 405566.17.peg.1662 | -
PAPPT3: phospho-N-acetylmuramoyl-pentapeptide-transferase (meso-2,6-diaminopimelate) | Undecaprenyl phosphate + UDP-N-acetylmuramoyl-L-alanyl-D-glutamyl-meso-2,6-diaminopimeloyl-D-alanyl-D-alanine -> Undecaprenyl-diphospho-N-acetylmuramoyl-L-alanyl-D-glutamyl-meso-2,6-diaminopimeloyl-D-alanyl-D-alanine + UMP | cytoplasm | 2.7.8.13 | 405566.17.peg.911 | -
UAGPT3: UDP-N-acetylglucosamine-N-acetylmuramyl-(pentapeptide)pyrophosphoryl-undecaprenol N-acetylglucosamine transferase | UDP-N-acetyl-alpha-D-glucosamine(2-) + Undecaprenyl-diphospho-N-acetylmuramoyl-L-alanyl-D-glutamyl-meso-2,6-diaminopimeloyl-D-alanyl-D-alanine -> H+ + Undecaprenyl-diphospho-N-acetylmuramoyl-(N-acetylglucosamine)-L-ala-D-glu-meso-2,6-diaminopimeloyl-D-ala-D-ala + UDP | cytoplasm | 2.4.1.227 | 405566.17.peg.913 | -
GLNSP3: glutamine synthetase (uaagmda) | ATP + Ammonium + Undecaprenyl-diphospho-N-acetylmuramoyl-(N-acetylglucosamine)-L-ala-D-glu-meso-2,6-diaminopimeloyl-D-ala-D-ala -> ADP + H+ + phosphate + Undecaprenyl-diphospho-N-acetylmuramoyl-(N-acetylglucosamine)-L-alanyl-D-glutaminyl-meso-2,6-diaminopimeloyl-D-alanyl-D-alanine | cytoplasm | 6.3.1.2 | 405566.17.peg.1662 | -
PEPGLY: Peptidoglycan subunit synthesis | Peptidoglycan polymer (n-1 subunits) + H+ + Undecaprenyl-diphospho-N-acetylmuramoyl-(N-acetylglucosamine)-L-ala-D-glu-meso-2,6-diaminopimeloyl-D-ala-D-ala -> Peptidoglycan polymer (n subunits) + CO2 + Undecaprenyl diphosphate | cytoplasm | - | 405566.17.peg.1360 or 405566.17.peg.1775 | -
UDCPDP: undecaprenyl-diphosphatase | H2O + Undecaprenyl diphosphate -> H+ + phosphate + Undecaprenyl phosphate | cytoplasm | 3.6.1.27 | - | -
TECAGE: Teichoic acid glucose substituted export | Peptidoglycan polymer (n-1 subunits) + Prenol-45n teichoic acid-glucose substituted <-> glycerol teichoic acid (n=45), linked, glucose substituted + Undecaprenyl phosphate | cytoplasm | - | - | -
TECAUE: Teichoic acid unsubstituted export | Peptidoglycan polymer (n-1 subunits) + Prenol-45n teichoic acid <-> glycerol teichoic acid (n=45), linked, unsubstituted + Undecaprenyl phosphate | cytoplasm | - | - | -
PGPGT: Polyglycerol-phosphate alpha-glucosyltransferase | Prenol-45n teichoic acid + 45 UDPglucose <-> 45 H+ + Prenol-45n teichoic acid-glucose substituted + 45 UDP | cytoplasm | - | 405566.17.peg.568 | -
G1PACT: glucosamine-1-phosphate N-acetyltransferase | Acetyl-CoA + D-Glucosamine 1-phosphate -> N-Acetyl-D-glucosamine 1-phosphate + CoA + H+ | cytoplasm | 2.3.1.157 | 405566.6.245_5_4.peg | -
GLNSP1: glutamine synthetase (uaaAgld) | ATP + Ammonium + Undecaprenyl-diphospho-N-acetylmuramoyl-(N-acetylglucosamine)-L-alanyl-D-glutamyl-L-lysyl-D-alanyl-D-alanine -> ADP + H+ + phosphate + Undecaprenyl-diphospho-N-acetylmuramoyl-(N-acetylglucosamine)-L-alanyl-D-glutaminyl-L-lysyl-D-alanyl-D-alanine | cytoplasm | 6.3.1.2 | 405566.17.peg.1662 | -
HDG3PACT: Hexadecanoyl(palmitoyl)-glycerol-3-phosphate O-acyltransferase | Glycerol 3-phosphate + fa6coa,Iso-C16:0 CoA Isohexadecanoyl-CoA <-> 1-hexadecanoyl-sn-glycerol 3-phosphate + CoA | cytoplasm | - | 405566.17.peg.1319 and 405566.17.peg.1489 | -
IHDUDPMG: isoheptadecanoyl-UDP-glucosyltransferase (monoglucosyl) | 1,2-Diisoheptadecanoyl-sn-glycerol + UDPglucose <-> H+ + Monoglucosyl-1,2 diisoheptadecanoylglycerol + UDP | cytoplasm | - | - | -
IHDUDPG: isoheptadecanoyl-UDP-glucosyltransferase (diglucosyl) | Monoglucosyl-1,2 diisoheptadecanoylglycerol + UDPglucose <-> Diglucosyl-1,2 diisoheptadecanoylglycerol + H+ + UDP | cytoplasm | - | - | -
TECA1SI17: isoheptadecanoyl-lipoteichoic acid synthesis (n=24), linked, unsubstituted | 24 CDPglycerol + Diglucosyl-1,2 diisoheptadecanoylglycerol <-> 24 CMP + 24 H+ + Isoheptadecanoyllipoteichoic acid (n=24), linked, unsubstituted | cytoplasm | 2.7.8.12 | - | -
TECA2SI17: Isoheptadecanoyl-lipoteichoic acid synthesis n=24 linked glucose substituted | Isoheptadecanoyllipoteichoic acid (n=24), linked, unsubstituted + 24 UDPglucose <-> 24 H+ + Isoheptadecanoyllipoteichoic acid (n=24), linked, glucose substituted + 24 UDP | cytoplasm | - | 405566.17.peg.568 | -
TECA3SI17: Isoheptadecanoyl-lipoteichoic acid synthesis n=24 unlinked D-alanine substituted | 24 D-alanine + 24 ATP + Isoheptadecanoyllipoteichoic acid (n=24), linked, unsubstituted -> 24 AMP + 24 H2O + Isoheptadecanoyllipoteichoic acid (n=24), linked, D-alanine substituted + 24 Diphosphate | cytoplasm | - | 405566.17.peg.2200 | -
TECA5SI17: isoheptadecanoyl-lipoteichoic acid synthesis (n=24), linked, N-acetylglucosamine substituted | Isoheptadecanoyllipoteichoic acid (n=24), linked, unsubstituted + 24 UDP-N-acetyl-alpha-D-glucosamine(2-) <-> 24 H+ + Isoheptadecanoyllipoteichoic acid (n=24), linked, N-acetyl-D-glucosamine + 24 UDP | cytoplasm | 2.7.8.- | 405566.17.peg.758 | -
PGAMT: phosphoglucosamine mutase | D-Glucosamine 1-phosphate <-> D-Glucosamine 6-phosphate | cytoplasm | 5.4.2.10 | 405566.6.788_3.peg | -
SGAT: Stearoyl-glycerol-3-phosphate O-acyltransferase | Glycerol 3-phosphate + Stearoyl-CoA (n-C18:0CoA) -> 1-octadecanoyl-sn-glycerol 3-phosphate + CoA | cytoplasm | - | 405566.17.peg.1319 and 405566.17.peg.1489 | -
SUDPMGT: Stearoyl-UDP-glucosyltransferase monoglucosyl | 1,2-Diacyl-sn-glycerol (dioctadecanoyl, n-C18:0) + UDPglucose -> H+ + Monoglucosyl-1,2 distearoylglycerol + UDP | cytoplasm | - | - | -
SUDPDGT: Stearoyl-UDP-glucosyltransferase diglucosyl | Monoglucosyl-1,2 distearoylglycerol + UDPglucose -> Diglucosyl-1,2 distearoylglycerol + H+ + UDP | cytoplasm | - | - | -
TECA1S180: stearoyl-lipoteichoic acid synthesis (n=24), linked, unsubstituted | 24 CDPglycerol + Diglucosyl-1,2 distearoylglycerol <-> 24 CMP + 24 H+ + Stearoyllipoteichoic acid (n=24), linked, unsubstituted | cytoplasm | 2.7.8.12 | - | -
TECA2S180: Stearoyl-lipoteichoic acsd synthesis n=24 linked glucose substituted | Stearoyllipoteichoic acid (n=24), linked, unsubstituted + 24 UDPglucose <-> 24 H+ + Stearoyllipoteichoic acid (n=24), linked, glucose substituted + 24 UDP | cytoplasm | - | 405566.17.peg.568 | -
TECA3S180: Stearoyl-lipoteichoic acid synthesis n=24 unlinked D-alanine substituted | 24 D-alanine + 24 ATP + Stearoyllipoteichoic acid (n=24), linked, unsubstituted -> 24 AMP + 24 H2O + 24 Diphosphate + Stearoyllipoteichoic acid (n=24), linked, D-alanine substituted | cytoplasm | - | 405566.17.peg.2200 | -
TECA5S180: stearoyl-lipoteichoic acid synthesis (n=24), linked, N-acetylglucosamine substituted | Stearoyllipoteichoic acid (n=24), linked, unsubstituted + 24 UDP-N-acetyl-alpha-D-glucosamine(2-) <-> 24 H+ + Stearoyllipoteichoic acid (n=24), linked, N-acetyl-D-glucosamine + 24 UDP | cytoplasm | 2.7.8.- | 405566.17.peg.758 | -
TDG3PACT: Tetradecanoyl-CoA(myristoyl)-glycerol-3-phosphate O-acyltransferase | Glycerol 3-phosphate + Tetradecanoyl-CoA (n-C14:0CoA) <-> 1-tetradecanoyl-sn-glycerol 3-phosphate + CoA | cytoplasm | - | 405566.17.peg.1319 and 405566.17.peg.1489 | -
TECA1SAI17: anteisoheptadecanoyl-lipoteichoic acid synthesis (n=24), linked, unsubstituted | 24 CDPglycerol + Diglucosyl-1,2 dianteisoheptadecanoylglycerol <-> Anteisoheptadecanoyllipoteichoic acid (n=24), linked, unsubstituted + 24 CMP + 24 H+ | cytoplasm | 2.7.8.12 | - | -
TECA2SAI17: Anteisoheptadecanoyl-lipoteichoic acid synthesis n=24 linked glucose substituted | Anteisoheptadecanoyllipoteichoic acid (n=24), linked, unsubstituted + 24 UDPglucose <-> Anteisoheptadecanoyllipoteichoic acid (n=24), linked, glucose substituted + 24 H+ + 24 UDP | cytoplasm | - | 405566.17.peg.568 | -
TECA3SAI17: Anteisoheptadecanoyl-lipoteichoic acid synthesis n=24 unlinked D-alanine substituted | Anteisoheptadecanoyllipoteichoic acid (n=24), linked, unsubstituted + 24 D-alanine + 24 ATP -> Anteisoheptadecanoyllipoteichoic acid (n=24), linked, D-alanine substituted + 24 AMP + 24 H2O + 24 Diphosphate | cytoplasm | - | 405566.17.peg.2200 | -
TECA5SAI17: anteisoheptadecanoyl-lipoteichoic acid synthesis (n=24), linked, N-acetylglucosamine substituted | Anteisoheptadecanoyllipoteichoic acid (n=24), linked, unsubstituted + 24 UDP-N-acetyl-alpha-D-glucosamine(2-) <-> Anteisoheptadecanoyllipoteichoic acid (n=24), linked, N-acetyl-D-glucosamine + 24 H+ + 24 UDP | cytoplasm | 2.7.8.- | 405566.17.peg.758 | -
TECA2S140: Myristoyl-lipoteichoic acid synthesis n=24 linked glucose substituted | Myristoyllipoteichoic acid (n=24), linked, unsubstituted + 24 UDPglucose <-> 24 H+ + Myristoyllipoteichoic acid (n=24), linked, glucose substituted + 24 UDP | cytoplasm | - | 405566.17.peg.568 | -
TECA2S160: Palmitoyl-lipoteichoic acid synthesis n=24 linked glucose substituted | Palmitoyllipoteichoic acid (n=24), linked, unsubstituted + 24 UDPglucose <-> 24 H+ + Palmitoyllipoteichoic acid (n=24), linked, glucose substituted + 24 UDP | cytoplasm | - | 405566.17.peg.568 | -
TECA2SAI15: Anteisopentadecanoyl-lipoteichoic acid synthesis n=24 linked glucose substituted | Anteisopentadecanoyllipoteichoic acid (n=24), linked, unsubstituted + 24 UDPglucose <-> Anteisopentadecanoyllipoteichoic acid (n=24), linked, glucose substituted + 24 H+ + 24 UDP | cytoplasm | - | 405566.17.peg.568 | -
TECA2SI14: Isotetradecanoyl-lipoteichoic acid synthesis n=24 linked glucose substituted | Isotetradecanoyllipoteichoic acid (n=24), linked, unsubstituted + 24 UDPglucose <-> 24 H+ + Isotetradecanoyllipoteichoic acid (n=24), linked, glucose substituted + 24 UDP | cytoplasm | - | 405566.17.peg.568 | -
TECA2SI15: Isopentadecanoyl-lipoteichoic acid synthesis n=24 linked glucose substituted | Isopentadecanoyllipoteichoic acid (n=24), linked, unsubstituted + 24 UDPglucose <-> 24 H+ + Isopentadecanoyllipoteichoic acid (n=24), linked, glucose substituted + 24 UDP | cytoplasm | - | 405566.17.peg.568 | -
TECA2SI16: Isohexadecanoyl-lipoteichoic acid synthesis n=24 linked glucose substituted | Isohexadecanoyllipoteichoic acid (n=24), linked, unsubstituted + 24 UDPglucose <-> 24 H+ + Isohexadecanoyllipoteichoic acid (n=24), linked, glucose substituted + 24 UDP | cytoplasm | - | 405566.17.peg.568 | -
TECA3S140: Myristoyl-lipoteichoic acid synthesis n=24 unlinked D-alanine substituted | 24 D-alanine + 24 ATP + Myristoyllipoteichoic acid (n=24), linked, unsubstituted -> 24 AMP + 24 H2O + Myristoyllipoteichoic acid (n=24), linked, D-alanine substituted + 24 Diphosphate | cytoplasm | - | 405566.17.peg.2200 | -
TECA3S160: Palmitoyl-lipoteichoic acid synthesis n=24 unlinked D-alanine substituted | 24 D-alanine + 24 ATP + Palmitoyllipoteichoic acid (n=24), linked, unsubstituted -> 24 AMP + 24 H2O + Palmitoyllipoteichoic acid (n=24), linked, D-alanine substituted + 24 Diphosphate | cytoplasm | - | 405566.17.peg.2200 | -
TECA3SAI15: Anteisopentadecanoyl-lipoteichoic acid synthesis n=24 unlinked D-alanine substituted | Anteisopentadecanoyllipoteichoic acid (n=24), linked, unsubstituted + 24 D-alanine + 24 ATP -> Anteisopentadecanoyllipoteichoic acid (n=24), linked, D-alanine substituted + 24 AMP + 24 H2O + 24 Diphosphate | cytoplasm | - | 405566.17.peg.2200 | -
TECA3SI14: Isotetradecanoyl-lipoteichoic acid synthesis n=24 unlinked D-alanine substituted | 24 D-alanine + 24 ATP + Isotetradecanoyllipoteichoic acid (n=24), linked, unsubstituted -> 24 AMP + 24 H2O + Isotetradecanoyllipoteichoic acid (n=24), linked, D-alanine substituted + 24 Diphosphate | cytoplasm | - | 405566.17.peg.2200 | -
TECA3SI15: Isopentadecanoyl-lipoteichoic acid synthesis n=24 unlinked D-alanine substituted | 24 D-alanine + 24 ATP + Isopentadecanoyllipoteichoic acid (n=24), linked, unsubstituted -> 24 AMP + 24 H2O + Isopentadecanoyllipoteichoic acid (n=24), linked, D-alanine substituted + 24 Diphosphate | cytoplasm | - | 405566.17.peg.2200 | -
TECA3SI16: Isohexadecanoyl-lipoteichoic acid synthesis n=24 unlinked D-alanine substituted | 24 D-alanine + 24 ATP + Isohexadecanoyllipoteichoic acid (n=24), linked, unsubstituted -> 24 AMP + 24 H2O + Isohexadecanoyllipoteichoic acid (n=24), linked, D-alanine substituted + 24 Diphosphate | cytoplasm | - | 405566.17.peg.2200 | -
TECA5S140: myristoyl-lipoteichoic acid synthesis (n=24), linked, N-acetylglucosamine substituted | Myristoyllipoteichoic acid (n=24), linked, unsubstituted + 24 UDP-N-acetyl-alpha-D-glucosamine(2-) <-> 24 H+ + Myristoyllipoteichoic acid (n=24), linked, N-acetyl-D-glucosamine + 24 UDP | cytoplasm | 2.7.8.- | 405566.17.peg.758 | -
TECA5S160: palmitoyl-lipoteichoic acid synthesis (n=24), linked, N-acetylglucosamine substituted | Palmitoyllipoteichoic acid (n=24), linked, unsubstituted + 24 UDP-N-acetyl-alpha-D-glucosamine(2-) <-> 24 H+ + Palmitoyllipoteichoic acid (n=24), linked, N-acetyl-D-glucosamine + 24 UDP | cytoplasm | 2.7.8.- | 405566.17.peg.758 | -
TECA5SAI15: anteisopentadecanoyl-lipoteichoic acid synthesis (n=24), linked, N-acetylglucosamine substituted | Anteisopentadecanoyllipoteichoic acid (n=24), linked, unsubstituted + 24 UDP-N-acetyl-alpha-D-glucosamine(2-) <-> Anteisopentadecanoyllipoteichoic acid (n=24), linked, N-acetyl-D-glucosamine + 24 H+ + 24 UDP | cytoplasm | 2.7.8.- | 405566.17.peg.758 | -
TECA5SI14: isotetradecanoyl-lipoteichoic acid synthesis (n=24), linked, N-acetylglucosamine substituted | Isotetradecanoyllipoteichoic acid (n=24), linked, unsubstituted + 24 UDP-N-acetyl-alpha-D-glucosamine(2-) <-> 24 H+ + Isotetradecanoyllipoteichoic acid (n=24), linked, N-acetyl-D-glucosamine + 24 UDP | cytoplasm | 2.7.8.- | 405566.17.peg.758 | -
TECA5SI15: isopentadecanoyl-lipoteichoic acid synthesis (n=24), linked, N-acetylglucosamine substituted | Isopentadecanoyllipoteichoic acid (n=24), linked, unsubstituted + 24 UDP-N-acetyl-alpha-D-glucosamine(2-) <-> 24 H+ + Isopentadecanoyllipoteichoic acid (n=24), linked, N-acetyl-D-glucosamine + 24 UDP | cytoplasm | 2.7.8.- | 405566.17.peg.758 | -
TECA5SI16: isohexadecanoyl-lipoteichoic acid synthesis (n=24), linked, N-acetylglucosamine substituted | Isohexadecanoyllipoteichoic acid (n=24), linked, unsubstituted + 24 UDP-N-acetyl-alpha-D-glucosamine(2-) <-> 24 H+ + Isohexadecanoyllipoteichoic acid (n=24), linked, N-acetyl-D-glucosamine + 24 UDP | cytoplasm | 2.7.8.- | 405566.17.peg.758 | -
UAPGR: UDP-N-acetylenolpyruvoylglucosamine reductase | H+ + NADPH + UDP-N-acetyl-3-O-(1-carboxyvinyl)-D-glucosamine -> NADP+ + UDP-N-acetylmuramate | cytoplasm | 1.1.1.158 | 405566.17.peg.796 | -
UAMAS: UDP-N-acetylmuramoyl-L-alanine synthetase | L-alanine + ATP + UDP-N-acetylmuramate -> ADP + H+ + phosphate + UDP-N-acetylmuramoyl-L-alanine | cytoplasm | 6.3.2.8 | 405566.17.peg.1742 | -
UAMAGS: UDP-N-acetylmuramoyl-L-alanyl-D-glutamate synthetase | ATP + D-Glutamate + UDP-N-acetylmuramoyl-L-alanine -> ADP + H+ + phosphate + UDP-N-acetylmuramoyl-L-alanyl-D-glutamate | cytoplasm | 6.3.2.9 | 405566.17.peg.912 | -
UAAGDS: UDP-N-acetylmuramoyl-L-alanyl-D-glutamyl-meso-2,6-diaminopimelate synthetase | meso-2,6-Diaminoheptanedioate + ATP + UDP-N-acetylmuramoyl-L-alanyl-D-glutamate -> ADP + H+ + phosphate + UDP-N-acetylmuramoyl-L-alanyl-D-gamma-glutamyl-meso-2,6-diaminopimelate | cytoplasm | 6.3.2.13 | - | -
UGMDDS: UDP-N-acetylmuramoyl-L-alanyl-D-glutamyl-meso-2,6-diaminopimeloyl-D-alanyl-D-alanine synthetase | D-Alanyl-D-alanine + ATP + UDP-N-acetylmuramoyl-L-alanyl-D-gamma-glutamyl-meso-2,6-diaminopimelate -> ADP + H+ + phosphate + UDP-N-acetylmuramoyl-L-alanyl-D-glutamyl-meso-2,6-diaminopimeloyl-D-alanyl-D-alanine | cytoplasm | 6.3.2.15 | 405566.17.peg.300 | -

Genes: 405566.17.peg.758, 405566.17.peg.2200, 405566.17.peg.2202, 405566.17.peg.2203, 405566.17.peg.2201, 405566.6.245_5_4.peg, 405566.17.peg.1662, 405566.17.peg.1319, 405566.17.peg.1489, 405566.17.peg.911, 405566.17.peg.1360, 405566.17.peg.1775, 405566.6.788_3.peg, 405566.17.peg.568, 405566.17.peg.913, 405566.17.peg.912, 405566.17.peg.1742, 405566.17.peg.796, 405566.17.peg.300